Riboflavin metabolism in Saccharomyces cerevisiae
Subsystem of Lahtvee2016 - Automatically generated model for S. cerevisiae - osmo600_3 (BioModels MODEL1511100017), a genome-scale metabolic model of Saccharomyces cerevisiae. It holds 3 reactions.

- ATP + riboflavin => ADP + FMN in the cytosol. Riboflavin kinase (EC 2.7.1.26), no gene assigned.
- FMN + H2O => riboflavin + phosphate in the cytosol. Acid phosphatase PHO11 (EC 3.1.3.2), no gene assigned.
- ATP + FMN => diphosphate + FAD in the cytosol. FAD synthetase (EC 2.7.7.2), no gene assigned.